One subsystem of Andres (Talon-Jost/SynCom), a genome-scale metabolic model of an organism or community that the file does not name: 3 reactions and 1 gene.

reaction | equation | compartment | EC | gene rule | PMID
S-Adenosyl-L-methionine:ethanolamine-phosphate N-methyltransferase | S-Adenosyl-L-methionine + Phosphoethanolamine <-> H+ + S-Adenosyl-homocysteine + N-Methylethanolamine phosphate | cytosol | 2.1.1.103 | gnl_DSMZ_unitig_0_quiver_consensus_549522_548809 | -
S-Adenosyl-L-methionine:phosphodimethylethanolamine N-methyltransferase | H+ + Phosphocholine + S-Adenosyl-homocysteine -> S-Adenosyl-L-methionine + Phosphodimethylethanolamine | cytosol | 2.1.1.103 | gnl_DSMZ_unitig_0_quiver_consensus_549522_548809 | -
S-Adenosyl-L-methionine:methylethanolamine phosphate N-methyltransferase | S-Adenosyl-L-methionine + N-Methylethanolamine phosphate -> H+ + S-Adenosyl-homocysteine + Phosphodimethylethanolamine | cytosol | 2.1.1.103 | gnl_DSMZ_unitig_0_quiver_consensus_549522_548809 | -

Subsystem: phosphatidylcholine biosynthesis IV